Biotin metabolism in an organism or community that the file does not name
Subsystem of sve_target_model_sco_complete (kaist-sbml/gem), a genome-scale metabolic model of an organism or community that the file does not name. It holds 4 reactions and 11 genes.

- H+ + 3-Ketopimeloyl-[acp] + NADPH <=> 3-Hydroxypimeloyl-[acp] + NADP+ in the cytoplasm. 3-hydroxypimeloyl-[acp]-methyl-ester:NADP+ oxidoreductase, encoded by SVEN_RS01640 or SVEN_RS06285 or SVEN_RS08185 or SVEN_RS07570 or SVEN_RS16775 or SVEN_RS11220 or SVEN_RS08225 or SVEN_RS07515 or SVEN_RS00540 or SVEN_RS29145.
- H+ + pimeloyl-CoA(5-) + L-Alanine <=> CO2 + 8-Amino-7-oxononanoate + CoA in the cytoplasm. 6-Carboxyhexanoyl-CoA:L-alanine C-carboxyhexanoyltransferase (decarboxylating), encoded by SVEN_RS02150.
- H+ + L-Alanine + Pimeloyl-[acyl-carrier <=> CO2 + 8-Amino-7-oxononanoate + acyl carrier protein in the cytoplasm. pimeloyl-[acyl-carrier protein]:L-alanine C-pimeloyltransferase (decarboxylating), encoded by SVEN_RS02150.
- 3-Ketoglutaryl-[acp] + H+ + NADPH <=> NADP+ + 3-Hydroxyglutaryl-[acp] in the cytoplasm. 3-hydroxyglutaryl-[acp]-methyl-ester:NADP+ oxidoreductase, encoded by SVEN_RS01640 or SVEN_RS06285 or SVEN_RS08185 or SVEN_RS07570 or SVEN_RS16775 or SVEN_RS11220 or SVEN_RS08225 or SVEN_RS07515 or SVEN_RS00540 or SVEN_RS29145.

Genes: SVEN_RS01640, SVEN_RS06285, SVEN_RS08185, SVEN_RS07570, SVEN_RS16775, SVEN_RS11220, SVEN_RS08225, SVEN_RS07515, SVEN_RS00540, SVEN_RS29145, SVEN_RS02150